A KEGG organism pathway
Organism: Castanea sativa (European chestnut) (Eukaryotes > Plants > Eudicots > Beech family)
The steps and any description are KEGG's general ones. This genome's genes are matched to them by orthology.
Only part of this genome's gene assignments is listed here.

## Reactions
  Nitrate => Nitrite. Nitrite + NADP+ + H2O <=> Nitrate + NADPH + H+ (R00796, EC 1.7.1.2, 1.7.1.3). Catalysed by nitrate reductase (NAD(P)H): 142619761.

Name of this pathway: Nitrogen cycle - Castanea sativa (European chestnut)
KEGG pathway csaa01310
Class: Pathway map

## Modules complete in this genome
  Assimilatory nitrate reduction, nitrate => ammonia (M00531)
